Retinol metabolism in Neisseria sicca
Subsystem of 490.6 (emmamglass/PATHGENN), a genome-scale metabolic model of Neisseria sicca. It holds 3 reactions and 4 genes.
The model file names no subsystems; reactions are grouped by the subsystem or pathway that their identifiers have in BiGG, VMH, KEGG or MetaCyc, so a group may be only a fragment of its pathway.
The model names genes by KEGG entries, such as nsi:A6J88_06180. These are probably homologs, not this organism's own genes.

reaction | equation | compartment | EC | gene rule | PMID
Retinol Dehydrogenase | Retinol + NAD ⇌ Retinal + NADH + H+ | cytosol | 1.1.1.1, 1.1.1.105 | nsi:A6J88_06180 or std:SPPN_10495 or nsi:A6J88_08110 | -
Retinol: Nadp+ Oxidoreductase | NADP + Retinol ⇌ NADPH + H+ + Retinal | cytosol | 1.1.1.-, 1.1.1.300 | evi:Echvi_3364 | -
rxn11894 | 9-cis-Retinol + NADP ⇌ 9-cis-Retinal + NADPH + H+ | cytosol | 1.1.1.- | evi:Echvi_3364 | -